D-Allulose Degradation (SMP0401668)

Organism: Acidaminococcus intestini RyC-MR95
Category: Metabolite Pathway / Metabolic
Propagated by homology from SMP0000845

Summary:
D-allose can be used as source of carbon for E.coli. D-allose is imported into E.coli by D-allose ABC transporter without phosphorylation. Allose-6-phosphate isomerase and allulose-6-phosphate 3-epimerase catalyze the remaining reactions resulting in D-allulose 6 phosphate and Beta-D-fructofuranose 6-phosphate respectively. Once Beta D fructofuranose 6-phosphate is synthesized, it can be used in the glycolysis and pyruvatedehydrogenase pathway.